One subsystem of AGORA2 Streptococcus agalactiae CCUG 19094, a genome-scale metabolic model of Streptococcus agalactiae CCUG 19094, version 2.01: 3 reactions and 3 genes.

1. 6, 7-Dihydropteridine Reductase, EC 1.5.1.34
   6,7-dihydrobiopterin + proton + Nicotinamide adenine dinucleotide - reduced -> Nicotinamide adenine dinucleotide + 5,6,7,8-tetrahydrobiopterin  (cytosol)
   Genes: SAG0051_RS120645 or SAG0051_RS117350

2. GTP Cyclohydrolase I, EC 3.5.4.16
   GTP + Water -> 7,8-dihydroneopterin 3-triphosphate(4-) + Formate + proton  (cytosol)
   Genes: 1154807.3.2032_1.peg

3. NADPH:6, 7-Dihydropteridine Oxidoreductase Ec:1.5.1.34
   6,7-dihydrobiopterin + proton + Nicotinamide adenine dinucleotide phosphate - reduced -> Nicotinamide adenine dinucleotide phosphate + 5,6,7,8-tetrahydrobiopterin  (cytosol)
   Genes: SAG0051_RS117350 or SAG0051_RS120645

Subsystem: Tetrahydrobiopterin metabolism